AGORA2 Streptococcus pneumoniae GA44194, a genome-scale metabolic model of Streptococcus pneumoniae GA44194: subsystems with one or two reactions

1. 4-oxalocrotonate tautomerase, EC 5.3.2.6
   2-Hydroxymuconate <-> 4-Oxalocrotonate  (cytosol)
   Genes: SPAR80_RS08025
Subsystem: Benzoate degradation

1. acetolactate decarboxylase, EC 4.1.1.5
   (S)-2-Acetolactate + proton -> (R)-Acetoin + Carbon dioxide  (cytosol)
   Genes: SPAR80_RS09880
2. acetoin dehydrogenase complex, EC 2.3.1.190
   (R)-Acetoin + Coenzyme A + Nicotinamide adenine dinucleotide <-> Acetaldehyde + Acetyl-CoA + proton + Nicotinamide adenine dinucleotide - reduced  (cytosol)
   Genes: SPAR80_RS08595 and SPAR80_RS08605 and SPAR80_RS08590 and SPAR80_RS08600
Subsystem: Butanoate metabolism

1. Acetyl Coenzyme A Acp Transacylase, EC 2.3.1.38
   acyl carrier protein + Acetyl-CoA <-> Acetyl-ACP + Coenzyme A  (cytosol)
   Genes: SPAR80_RS05305 and SPAR80_RS05330
2. Malonyl Coenzyme A-Acp Transacylase, EC 2.3.1.85
   acyl carrier protein + Malonyl-CoA <-> Coenzyme A + Malonyl-[acyl-carrier protein]  (cytosol)
   Genes: SPAR80_RS05320
Subsystem: Fatty acid oxidation

1. L-ascorbate 6-phosphate lactonase, EC 3.1.1.-
   L-ascorbate-6-phosphate + Water -> 3-keto-L-gulonate-6-phosphate + proton  (cytosol)
   Genes: SPAR80_RS12865
Subsystem: Ascorbate and aldarate metabolism

1. biotin-carboxyl-carrier-protein:carbon-dioxide ligase (ADP-forming)
   Holocarboxylase (biotin covalent bound to Lys residue of apoC) + ATP + Bicarbonate -> ADP + Carboxybiotin-carboxyl-carrier protein + proton + hydrogenphosphate  (cytosol)
   Genes: unknown gene and SPAR80_RS05335 and SPAR80_RS12085 and SPAR80_RS05345
Subsystem: Biotin metabolism

1. Dolichyl-beta-D-mannosyl-phosphate dolichylphosphohydrolase
   Dolichyl phosphate D-mannose, human liver homolog + 10 Water <-> dolichyl phosphate(2-) + 10 proton + 10 D-Mannose  (cytosol)
Subsystem: N-glycan degradation

1. fumarate reductase, EC 1.3.99.1
   2-Demethylmenaquinol 8 + Fumarate -> 2-Demethylmenaquinone 8 + Succinate  (cytosol)
Subsystem: Citric acid cycle

1. Glucose-1-Phosphate Thymidylyltransferase, EC 2.7.7.24
   dTTP + D-Glucose 1-phosphate + proton -> dTDP-glucose(2-) + Diphosphate  (cytosol)
   Genes: SPAR80_RS05030
2. DTDPglucose 4, 6-Dehydratase, EC 4.2.1.46
   dTDP-glucose(2-) -> dTDP-4-dehydro-6-deoxy-alpha-D-glucose(2-) + Water  (cytosol)
   Genes: SPAR80_RS05040
Subsystem: Nucleotide sugar metabolism

1. Glucosyltransferase IV, reversible, EC 2.4.1.-
   hydrogenphosphate + Sucrose <-> D-Fructose + D-Glucose 1-phosphate  (cytosol)
   Genes: SPAR80_RS12050
2. dTDP-4-dehydrorhamnose reductase, reversible, EC 1.1.1.133
   dTDP-4-dehydro-6-deoxy-L-mannose(2-) + proton + Nicotinamide adenine dinucleotide phosphate - reduced <-> dTDP-L-rhamnose + Nicotinamide adenine dinucleotide phosphate  (cytosol)
   Genes: SPAR80_RS05045
Subsystem: Lipopolysaccharide biosynthesis

1. glutamyl-tRNA reductase, EC 1.2.1.70
   L-Glutamyl-tRNA(Glu) + proton + Nicotinamide adenine dinucleotide phosphate - reduced -> L-Glutamate 1-semialdehyde + Nicotinamide adenine dinucleotide phosphate + tRNA (Glu)  (cytosol)
2. Glutamyl-tRNA synthetase, EC 6.1.1.17
   ATP + L-glutamate + tRNA (Glu) -> AMP + L-Glutamyl-tRNA(Glu) + Diphosphate  (cytosol)
   Genes: SPAR80_RS13200
Subsystem: tRNA Charging

1. Carboxylic Acid Dissociation, EC 4.2.1.1
   Carbon dioxide + Water <-> proton + Bicarbonate  (cytosol)
   Genes: SPAR80_RS03575
2. Fe (II):Oxygen Oxidoreductase, EC 1.16.3.1
   4 Fe2+ + 4 proton + O2 <-> 4 Fe3+ + 2 Water  (extracellular space)
Subsystem: Miscellaneous

1. GDPmannose:Dolichyl-Phosphate O-Beta-D-Mannosyltransferase, EC 2.4.1.83
   dolichyl phosphate(2-) + GDP-alpha-D-mannose(2-) -> Dolichyl phosphate D-mannose, human liver homolog + GDP  (cytosol)
Subsystem: N-glycan metabolism

1. isochorismatase, EC 3.3.2.1
   Water + Isochorismate -> 2,3-Dihydro-2,3-dihydroxybenzoate + Pyruvate  (cytosol)
   Genes: SPAR80_RS11410
Subsystem: Biosynthesis of siderophore group nonribosomal peptides

1. Inorganic Diphosphatase, EC 3.6.1.1
   Water + Diphosphate -> proton + 2 hydrogenphosphate  (cytosol)
   Genes: SPAR80_RS10455
Subsystem: Oxidative phosphorylation

1. Superoxide Dismutase, EC 1.15.1.1
   2 proton + 2 superoxide -> Hydrogen peroxide + O2  (cytosol)
   Genes: SPAR80_RS06825
2. hydrogen peroxide reductase (thioredoxin), EC 1.11.1.7
   Hydrogen peroxide + Reduced thioredoxin -> 2 Water + Oxidized thioredoxin  (cytosol)
   Genes: SPAR80_RS11470
Subsystem: ROS detoxification

1. Peptide-methionine thioredoxin-disulfide S-oxidoreductase
   Water + Peptide-L-methionine + Oxidized thioredoxin <-> Peptide-L-methionine (R)-S-oxide + Reduced thioredoxin  (cytosol)
   Genes: SPAR80_RS09725 or SPAR80_RS06365
Subsystem: Others

1. Thioredoxin reductase (EC 1.8.1.9)
   proton + Nicotinamide adenine dinucleotide phosphate - reduced + Oxidized thioredoxin <-> Nicotinamide adenine dinucleotide phosphate + Reduced thioredoxin  (cytosol)
   Genes: SPAR80_RS10595 or SPAR80_RS10115
Subsystem: Sulfur metabolism

1. D-Xylulose-5-phosphate:formaldehyde glycolaldehydetransferase
   formaldehyde + D-xylulose 5-phosphate(2-) <-> glycerone + Glyceraldehyde 3-phosphate  (cytosol)
Subsystem: Methane metabolism

1. ATP:(R)-Glycerate 3-Phosphotransferase Ec:2.7.1.31
   ATP + D-glycerate -> 3-Phospho-D-glycerate + ADP + proton  (cytosol)
   Genes: SPAR80_RS05915 or SPAR80_RS08505
Subsystem: Unassigned